Organism: Herminiimonas arsenicoxydans
Category: Metabolite Pathway / Metabolic
Propagated by homology from SMP0653504

## Summary
The metabolism of 1-Acyl-sn-glycero-3-phosphoethanolamine compounds represents a tightly coordinated sequence of biosynthetic and degradative processes that connect lipid metabolism with central carbon pathways such as glycolysis. The pathway typically begins with the formation of glycerol 3-phosphate, generated through the NADPH-dependent reduction of dihydroxyacetone phosphate (DHAP) by glycerol-3-phosphate dehydrogenase, linking the lipid pathway to glycolytic intermediates. This glycerol 3-phosphate then serves as a foundational scaffold for phospholipid biosynthesis. In the first acylation step, glycerol-3-phosphate acyltransferase transfers an acyl group from a corresponding acyl-CoA (such as lauroyl-, myristoyl-, or palmitoyl-CoA) to the sn-1 position, producing a lysophosphatidic acid (LysoPA) species. A second acyl chain, typically unsaturated, is added at the sn-2 position by 1-acylglycerol-3-phosphate O-acyltransferase, forming a fully acylated phosphatidic acid (PA). This PA is then activated by CDP-diglyceride synthetase using cytidine triphosphate (CTP) to yield CDP-diacylglycerol (CDP-DG), a key intermediate in the biosynthesis of phospholipids. Through the action of phosphatidylserine synthase, L-serine is incorporated to form phosphatidylserine (PS), which is subsequently decarboxylated by phosphatidylserine decarboxylase to produce phosphatidylethanolamine (PE). This PE can then undergo N-acylation of its ethanolamine headgroup, catalyzed by phospholipase A1, which transfers an additional acyl group (often saturated) from an acyl-CoA to form 1-Acyl-sn-glycero-3-phosphoethanolamine (N-acyl-PE). At this point, the N-acyl-PE molecule may function as a membrane-associated signaling or structural lipid. However, it can also be routed back into central metabolism. Glycerophosphoryl diester phosphodiesterase hydrolyzes the compound to yield 1-acyl-sn-glycerol 3-phosphate, ethanolamine, and a proton. The liberated ethanolamine is further catabolized by ethanolamine ammonia-lyase, which converts it into acetaldehyde and ammonia. Acetaldehyde is then oxidized by acetaldehyde dehydrogenase in the presence of NAD⁺ and Coenzyme A to form acetyl-CoA, a core metabolic intermediate that feeds directly into the TCA cycle or glycolysis via the acetyl-CoA.

Pathway: 1-Acyl-sn-glycero-3-phosphoglycerol (N-C16:1) metabolism (SMP0710240)